Cardiolipin Biosynthesis CL(14:0/14:1(9Z)/16:1(11Z)/18:0) (SMP0007701, PW008559)

Organism: Saccharomyces cerevisiae
Category: Metabolite Pathway / Metabolic

Summary:
The biosynthesis of cardiolipin (CL) begins in the endoplasmic reticulum. Glycerone phosphate interacts with an NADPH resulting in the release of NADP and glycerol 3-phosphate. Glycerol 3-phosphate reacts with glycerol-3-phosphate O-acyltransferase resulting in the release of 1-acyl-sn-glycerol 3-phosphate (lysophosphatidic acid or LysoPA). The resulting compound reacts with an acyl-CoA via lysophosphatidate acyltransferase, resulting in the release of a phosphatidic acid (PA or 1,2-diacyl-sn-glycerol 3-phosphate). Phosphatidic acid is transported to the mitochondrial outer membrane. Once in, it gets transported into the mitochondrial inner membrane. The phosphatidic acid reacts with cytidine triphosphate through a phosphatidate cytidyltransferase resulting in the release of a CDP-diacylglycerol (CDP-DG). The resulting compound reacts with a glycerol 3-phosphate through a CDP-diacylglycerol-glycerol-3-phosphate 3-phosphatidyltransferase resulting in the release of cytidine monophosphate and phosphatidylglycerophosphate (PGP). PGP reacts with phosphatidylglycerophosphatase GEP4 resulting in the release of phosphatidylglycerol (PG). PG reacts with a CDP-DG through a cardiolipin synthase resulting in the release of CL and cytidine monophosphate. Cardiolipin remodelling begins with the removal of an acyl chain to form 1-monolysocardiolipin (1-MLCL) via the lipase Cld1p. This is followed by the enzyme Taz1p transferring an acyl chain from a phospholipid (e.g. phosphatidylcholine) to reform cardiolipin.

Proteins:
Glycerol-3-phosphate O-acyltransferase 2 (GPT2, P36148); Glycerol-3-phosphate O-acyltransferase 1 (SCT1, P32784); acyl-CoA:lyso-phospholipid acyltransferase (ALE1, Q08548); Probable 1-acyl-sn-glycerol-3-phosphate acyltransferase (SLC1, P33333); Lipase 4 (TGL4, P36165); Lysophosphatidic acid:oleoyl-CoA acyltransferase 1 (LOA1, Q06508); Lipase 5 (TGL5, Q12043); CDP-diacylglycerol--glycerol-3-phosphate 3-phosphatidyltransferase (PGS1, P25578); Phosphatidate cytidylyltransferase, mitochondrial (TAM41, P53230); Phosphatidylglycerophosphatase GEP4, mitochondrial (GEP4, P38812); Protein UPS1, mitochondrial (UPS1, Q05776); Mitochondrial distribution and morphology protein 34 (MDM34, P53083); Phosphatidate cytidylyltransferase (CDS1, P38221); Mitochondrial distribution and morphology protein 35 (MDM35, O60200); Maintenance of mitochondrial morphology protein 1 (MMM1, P41800); Mitochondrial distribution and morphology protein 10 (MDM10, P18409); Mitochondrial distribution and morphology protein 12 (MDM12, Q92328); Cardiolipin synthase (CMP-forming) (CRD1, Q07560); lipase Cldp1 (CENPK1137D_3078, N1P9W4); transacylase Taz1p (CENPK1137D_1833, N1NWI7)

Metabolites:
(2E)-Hexadecenoyl-CoA; 1-MLCL(0:0/16:0/16:0/16:0); 1-palmitoylglycerol 3-phosphate; 2-MLCL(16:0/16:0/16:0/0:0); CDP-DG(14:0/14:1(9Z)); CDP-DG(16:1(11Z)/18:0); CL(14:0/14:1(9Z)/16:1(11Z)/18:0); Coenzyme A; Cytidine monophosphate; Cytidine triphosphate; Glycerol 3-phosphate; Glycerone phosphate; Hydrogen Ion; NADP; NADPH; PA(14:0/14:1(9Z)); PG(16:0/16:0); PGP(16:0/16:0); Palmityl-CoA; Phosphate; Pyrophosphate; Water

Steps:
1. Hydrogen Ion + Glycerone phosphate + NADPH => NADP + Glycerol 3-phosphate
2. (2E)-Hexadecenoyl-CoA + Glycerol 3-phosphate => Coenzyme A + 1-palmitoylglycerol 3-phosphate; catalyst: Glycerol-3-phosphate O-acyltransferase (GPT2, SCT1)
3. Palmityl-CoA + 1-palmitoylglycerol 3-phosphate => Coenzyme A + PA(14:0/14:1(9Z)); catalyst: oleoyl-CoA: lysophosphatidate acyltransferase (LOA1, ALE1, TGL4, SLC1, TGL5)
4. Transport: PA(14:0/14:1(9Z)) [Mitochondrial Outer Membrane] => PA(14:0/14:1(9Z)) [Inner Membrane]; transporter: Ups1/Mdm35p heterodimer (UPS1, MDM35)
5. Transport: PA(14:0/14:1(9Z)) [Endoplasmic Reticulum] => PA(14:0/14:1(9Z)) [Mitochondrial Outer Membrane]; transporter: ERMES COMPLEX (MMM1, MDM12, MDM10, MDM34)
6. PA(14:0/14:1(9Z)) + Cytidine triphosphate + Hydrogen Ion => CDP-DG(14:0/14:1(9Z)) + Pyrophosphate; catalyst: Phosphatidate cytidylyltransferase (CDS1, TAM41); EC 2.7.7.41
7. CDP-DG(14:0/14:1(9Z)) + Glycerol 3-phosphate => Cytidine monophosphate + PGP(16:0/16:0) + Hydrogen Ion; catalyst: CDP-diacylglycerol--glycerol-3-phosphate 3-phosphatidyltransferase (PGS1); EC 2.7.8.5
8. Water + PGP(16:0/16:0) => PG(16:0/16:0) + Phosphate; catalyst: Phosphatidylglycerophosphatase GEP4, mitochondrial (GEP4); EC 3.1.3.27
9. CDP-DG(16:1(11Z)/18:0) + PG(16:0/16:0) => Cytidine monophosphate + Hydrogen Ion + CL(14:0/14:1(9Z)/16:1(11Z)/18:0); catalyst: Cardiolipin synthase (CMP-forming) (CRD1); EC 2.7.8.41
10. CL(14:0/14:1(9Z)/16:1(11Z)/18:0) => CL(14:0/14:1(9Z)/16:1(11Z)/18:0) (the change is not specified)
11. CL(14:0/14:1(9Z)/16:1(11Z)/18:0) => 1-MLCL(0:0/16:0/16:0/16:0); catalyst: lipase Cldp1 (CENPK1137D_3078)
12. 1-MLCL(0:0/16:0/16:0/16:0) => 2-MLCL(16:0/16:0/16:0/0:0)
13. 2-MLCL(16:0/16:0/16:0/0:0) => 2-MLCL(16:0/16:0/16:0/0:0) (the change is not specified)
14. 2-MLCL(16:0/16:0/16:0/0:0) => CL(14:0/14:1(9Z)/16:1(11Z)/18:0); catalyst: transacylase Taz1p (CENPK1137D_1833)

References:
PMID 8196651, PMID 7961476, PMID 15210723, PMID 7476212, PMID 8789261, PMID 9169874, PMID 11544256, PMID 8196765, PMID 24374639, PMID 7608137, PMID 1332308, PMID 8972579, PMID 8203164